Nitrogen metabolism in Escherichia coli (genome 562.50214)
Subsystem of BiGGr 562_50214, a genome-scale metabolic model of Escherichia coli (genome 562.50214). It holds 14 reactions and 12 genes.
The model file names no subsystems; reactions are grouped by the subsystem or pathway that their identifiers have in BiGG, VMH, KEGG or MetaCyc, so a group may be only a fragment of its pathway.

reaction | equation | compartment | EC | gene rule | PMID
HCO3 equilibration reaction | CO2 + H2O <=> hydron + hydrogencarbonate | cytosol | - | JFBCMFDJ_04594 or JFBCMFDJ_04377 | -
Cyanate aminohydrolase | cyanate + 3 hydron + hydrogencarbonate => 2 CO2 + ammonium | cytosol | 4.2.1.104 | JFBCMFDJ_04376 | -
Ureidoglycolate hydrolase | H2O + 2 hydron + (-)-ureidoglycolate => CO2 + glyoxylate + 2 ammonium | cytosol | 3.5.1.116, 3.5.3.19 | JFBCMFDJ_04215 | -
Carbamate kinase | ATP(4-) + CO2 + ammonium <=> ADP(3-) + carbamoyl phosphate(2-) + 2 hydron | cytosol | 2.7.2.2 | JFBCMFDJ_04200 | -
NADH:flavorubredoxin oxidoreductase | hydron + NADH(2-) + 2 nitric oxide => H2O + dinitrogen oxide + NAD(1-) | cytosol | 1.7.1.14 | JFBCMFDJ_01848 and JFBCMFDJ_01849 | -
Allantoate amidinohydrolase | allantoate + H2O + 2 hydron => CO2 + ammonium + (S)-2-ureidoglycine zwitterion | cytosol | - | JFBCMFDJ_04205 | -
ureidoglycine aminohydrolase | H2O + (S)-2-ureidoglycine zwitterion => ammonium + (-)-ureidoglycolate | cytosol | - | JFBCMFDJ_04206 | -
allantoinase | 1-(5-hydroxy-2-oxo-2,3-dihydroimidazol-4-yl)urea + H2O => allantoate + hydron | cytosol | 3.5.2.5 | JFBCMFDJ_04209 | -
nitric oxide dioxygenase | NADPH(4-) + 2 nitric oxide + 2 dioxygen => hydron + NADP(3-) + 2 nitrate | cytosol | 1.14.12.17 | JFBCMFDJ_01977 | -
nitric oxide dioxygenase | NADH(2-) + 2 nitric oxide + 2 dioxygen => hydron + NAD(1-) + 2 nitrate | cytosol | 1.14.12.17 | JFBCMFDJ_01977 | -
4-(2-Aminoethyl)-1,2-benzenediol:oxygen oxidoreductase(deaminating)(flavin-containing) | dopaminium(1+) + H2O + dioxygen => 3,4-dihydroxyphenylacetaldehyde + hydrogen peroxide + ammonium | periplasm | 1.4.3.21, 1.4.3.4, 1.4.9.2 | JFBCMFDJ_03266 | -
Tyramine:oxygen oxidoreductase(deaminating)(flavin-containing) (periplasm) | H2O + dioxygen + tyraminium => (4-hydroxyphenyl)acetaldehyde + hydrogen peroxide + ammonium | periplasm | 1.4.3.21, 1.4.3.22, 1.4.3.4 | JFBCMFDJ_03266 | -
Phenethylamine oxidase | H2O + dioxygen + 2-phenylethanaminium => hydrogen peroxide + ammonium + phenylacetaldehyde | periplasm | 1.4.3.21, 1.4.3.22, 1.4.3.4 | JFBCMFDJ_03266 | -
oxamate transcarbamoylase | oxalurate + phosphate => carbamoyl phosphate(2-) + oxamate | cytosol | 2.1.3.5 | - | -

Genes: JFBCMFDJ_04594, JFBCMFDJ_04377, JFBCMFDJ_04209, JFBCMFDJ_04376, JFBCMFDJ_04215, JFBCMFDJ_04200, JFBCMFDJ_01977, JFBCMFDJ_01848, JFBCMFDJ_01849, JFBCMFDJ_03266, JFBCMFDJ_04205, JFBCMFDJ_04206